AGORA2 Clostridium botulinum A str ATCC 3502: Terpenoid backbone biosynthesis
Organism: Clostridium botulinum A str ATCC 3502
14 reactions and 9 genes.

1. 1-deoxy-D-xylulose 5-phosphate synthase (DXPS), EC 4.1.3.37
   Glyceraldehyde 3-phosphate + H+ + Pyruvate => CO2 + 1-deoxy-D-xylulose 5-phosphate  (cytosol)
   Genes: 413999.7.1853.peg

2. 1-deoxy-D-xylulose reductoisomerase, reversible (DXPRIr), EC 1.1.1.267
   1-deoxy-D-xylulose 5-phosphate + H+ + NADPH <=> 2-C-methyl-D-erythritol 4-phosphate + NADP+  (cytosol)
   Genes: g.1398.peg.1580

3. 2-C-methyl-D-erythritol 4-phosphate cytidylyltransferase (MEPCT), EC 2.7.7.60
   2-C-methyl-D-erythritol 4-phosphate + CTP + H+ => 4-(cytidine 5-diphospho)-2-C-methyl-D-erythritol + Diphosphate  (cytosol)
   Genes: g.1398.peg.2562

4. 4-(cytidine 5-diphospho)-2-C-methyl-D-erythritol kinase (CDPMEK), EC 2.7.1.148
   4-(cytidine 5-diphospho)-2-C-methyl-D-erythritol + ATP => 2-phospho-4-(cytidine 5-diphospho)-2-C-methyl-D-erythritol + ADP + H+  (cytosol)
   Genes: g.1398.peg.797

5. 2-C-methyl-D-erythritol 2,4-cyclodiphosphate synthase (MECDPS), EC 4.6.1.12
   2-phospho-4-(cytidine 5-diphospho)-2-C-methyl-D-erythritol => 2-C-methyl-D-erythritol 2,4-cyclodiphosphate + CMP  (cytosol)
   Genes: g.1398.peg.3064

6. 2C-methyl-D-erythritol 2,4 cyclodiphosphate dehydratase (MECDPDH2), EC 1.17.7.1
   2-C-methyl-D-erythritol 2,4-cyclodiphosphate + NADH => 1-hydroxy-2-methyl-2-(E)-butenyl 4-diphosphate + H2O + NAD+  (cytosol)
   Genes: g.1398.peg.1259

7. 1-hydroxy-2-methyl-2-(E)-butenyl 4-diphosphate reductase (dmpp) (DMPPS), EC 1.17.1.2
   1-hydroxy-2-methyl-2-(E)-butenyl 4-diphosphate + H+ + NADH => Dimethylallyl diphosphate + H2O + NAD+  (cytosol)
   Genes: g.1398.peg.982

8. 4-hydroxy-3-methylbut-2-enyl diphosphate reductase (NADP), reversible (DMPPS2r), EC 1.17.1.2
   1-hydroxy-2-methyl-2-(E)-butenyl 4-diphosphate + H+ + NADPH <=> Dimethylallyl diphosphate + H2O + NADP+  (cytosol)
   Genes: g.1398.peg.982

9. 1-hydroxy-2-methyl-2-(E)-butenyl 4-diphosphate reductase (ipdp) (IPDPS), EC 1.17.1.2
   1-hydroxy-2-methyl-2-(E)-butenyl 4-diphosphate + H+ + NADH => H2O + Isopentenyl diphosphate + NAD+  (cytosol)
   Genes: g.1398.peg.982

10. geranylgeranyltranstransferase (GGTT), EC 2.5.1.81
   2-trans,6-trans,10-trans-geranylgeranyl diphosphate(3-) + Isopentenyl diphosphate => all-trans-Pentaprenyl diphosphate + Diphosphate  (cytosol)
   Genes: g.1398.peg.168 or g.1398.peg.2584

11. trans-pentaprenyltranstransferase (PPTT), EC 2.5.1.90
   Isopentenyl diphosphate + all-trans-Pentaprenyl diphosphate => all-trans-Hexaprenyl diphosphate + Diphosphate  (cytosol)
   Genes: g.1398.peg.168 or g.1398.peg.2584

12. trans-hexaprenyltranstransferase (HEXTT), EC 2.5.1.30
   all-trans-Hexaprenyl diphosphate + Isopentenyl diphosphate => all-trans-Heptaprenyl diphosphate + Diphosphate  (cytosol)
   Genes: g.1398.peg.168 or (unknown gene and g.1398.peg.2584)

13. all-trans-Heptaprenyltransferase (HETT), EC 2.5.1.90
   all-trans-Heptaprenyl diphosphate + Isopentenyl diphosphate => all-trans-Octaprenyl diphosphate + Diphosphate  (cytosol)
   Genes: g.1398.peg.168

14. isopentenyl-diphosphateNAD(P)+ oxidoreductase (IPDPS2), EC 1.17.1.2
   1-hydroxy-2-methyl-2-(E)-butenyl 4-diphosphate + H+ + NADPH => H2O + Isopentenyl diphosphate + NADP+  (cytosol)
   Genes: g.1398.peg.982

Genes: g.1398.peg.797, g.1398.peg.982, g.1398.peg.1580, 413999.7.1853.peg, g.1398.peg.168, g.1398.peg.2584, g.1398.peg.1259, g.1398.peg.3064, g.1398.peg.2562